KBase model GCF_001636015.1: Pyrimidine metabolism
Organism: Moraxella ovis
32 reactions and 30 genes.
The model file names no subsystems; reactions are grouped by the subsystem or pathway that their identifiers have in BiGG, VMH, KEGG or MetaCyc, so a group may be only a fragment of its pathway.

- ATP + CMP + H+ <-> ADP + CDP in the cytosol. ATP:CMP phosphotransferase (EC 2.7.4.14, 2.7.4.25), encoded by MOVS_RS06125.
- CDP + trdrd -> H2O + dCDP + trdox in the cytosol. 2'-Deoxycytidine diphosphate:oxidized-thioredoxin 2'-oxidoreductase (EC 1.17.4.1), encoded by (MOVS_RS05900 and MOVS_RS05185) or MOVS_RS05780.
- ATP + dCDP <-> ADP + dCTP in the cytosol. ATP:dCDP phosphotransferase (EC 2.7.4.6), encoded by MOVS_RS06745.
- H2O + H+ + dCTP -> NH3 + dUTP in the cytosol. dCTP aminohydrolase (EC 3.5.4.13), encoded by MOVS_RS04205.
- ATP + dUDP <-> ADP + dUTP in the cytosol. ATP:dUDP phosphotransferase (EC 2.7.4.6), encoded by MOVS_RS06745.
- H2O + dUTP -> PPi + 2 H+ + dUMP in the cytosol. dUTP nucleotidohydrolase (EC 3.6.1.19, 3.6.1.23), encoded by MOVS_RS03685.
- H2O + dUMP -> Phosphate + Deoxyuridine in the cytosol. 2'-Deoxyuridine 5'-monophosphate phosphohydrolase (EC 3.1.3.5), encoded by MOVS_RS02320.
- 5-10-Methylenetetrahydrofolate + dUMP -> dTMP + Dihydrofolate in the cytosol. 5,10-Methylenetetrahydrofolate:dUMP C-methyltransferase (EC 2.1.1.45), encoded by MOVS_RS02050.
- H2O + dTMP -> Phosphate + Thymidine in the cytosol. Thymidylate 5'-phosphohydrolase (EC 3.1.3.35, 3.1.3.5), encoded by MOVS_RS02320.
- ATP + H+ + dTMP <-> ADP + dTDP in the cytosol. ATP:dTMP phosphotransferase (EC 2.7.4.12, 2.7.4.13, 2.7.4.9), encoded by MOVS_RS00430 and MOVS_RS09920.
- ATP + dTDP <-> ADP + TTP in the cytosol. ATP:dTDP phosphotransferase (EC 2.7.4.6), encoded by MOVS_RS06745.
- ATP + H+ + dCMP <-> ADP + dCDP in the cytosol. ATP:dCMP phosphotransferase (EC 2.7.4.14, 2.7.4.25), encoded by MOVS_RS06125.
- NADPH + H+ + trdox <-> NADP + trdrd in the cytosol. NADPH:oxidized-thioredoxin oxidoreductase (EC 1.6.4.5, 1.8.1.9), encoded by MOVS_RS09020.
- UDP + trdrd -> H2O + dUDP + trdox in the cytosol. 2'-Deoxyuridine 5'-diphosphate:oxidized-thioredoxin 2'-oxidoreductase (EC 1.17.4.1), encoded by (MOVS_RS05900 and MOVS_RS05185) or MOVS_RS05780.
- ATP + CDP <-> ADP + CTP in the cytosol. ATP:CDP phosphotransferase (EC 2.7.4.6), encoded by MOVS_RS06745.
- ATP + NH3 + UTP <-> ADP + Phosphate + CTP + 2 H+ in the cytosol. UTP:ammonia ligase(ADP-forming) (EC 6.3.4.2), encoded by MOVS_RS03145.
- H2O + CTP + H+ -> NH3 + UTP in the cytosol. CTP aminohydrolase (EC 3.5.4.13), encoded by MOVS_RS04205.
- H2O + ATP + L-Glutamine + UTP -> ADP + Phosphate + L-Glutamate + CTP + 2 H+ in the cytosol. UTP:L-glutamine amido-ligase (ADP-forming) (EC 6.3.4.2), encoded by MOVS_RS03145.
- ATP + UDP <-> ADP + UTP in the cytosol. ATP:UDP phosphotransferase (EC 2.7.4.6), encoded by MOVS_RS06745.
- H2O + dCMP -> Phosphate + Deoxycytidine in the cytosol. 2'-Deoxycytidine 5'-monophosphate phosphohydrolase (EC 3.1.3.-, 3.1.3.5), encoded by MOVS_RS02320.
- PRPP + Orotate -> PPi + H+ + Orotidylic acid in the cytosol. Orotidine-5'-phosphate:diphosphate phospho-alpha-D-ribosyl-transferase (EC 2.4.2.10), encoded by MOVS_RS07940.
- H+ + Orotidylic acid -> CO2 + UMP in the cytosol. orotidine-5'-phosphate carboxy-lyase (UMP-forming) (EC 4.1.1.23), encoded by MOVS_RS06100.
- H2O + UMP -> Phosphate + Uridine in the cytosol. Uridine 5'-monophosphate phosphohydrolase (EC 3.1.3.5), encoded by MOVS_RS02320.
- ATP + H+ + UMP -> ADP + UDP in the cytosol. ATP:UMP phosphotransferase (EC 2.7.4.14, 2.7.4.22, 2.7.4.4), no gene assigned.
- H2O + S-Dihydroorotate <-> H+ + N-Carbamoyl-L-aspartate in the cytosol. (S)-Dihydroorotate amidohydrolase (EC 3.5.2.3), encoded by MOVS_RS07250 and MOVS_RS08250.
- H2O + CMP -> Phosphate + Cytidine in the cytosol. Cytidine-5'-monophosphate phosphohydrolase (EC 3.1.3.5, 3.1.3.91), encoded by MOVS_RS02320.
- ITP + Cytidine <-> CMP + H+ + IDP in the cytosol. ITP:cytidine 5'-phosphotransferase (EC 2.7.1.48), encoded by MOVS_RS06125.
- Uracil + ribose-5-phosphate -> H2O + Pseudouridine 5'-phosphate in the cytosol. uracil hydro-lyase (adding D-ribose 5-phosphate;pseudouridine-5'-phosphate-forming) (EC 3.2.-.-, 4.2.1.70), encoded by (MOVS_RS09715 and MOVS_RS06295) or (MOVS_RS05130 and MOVS_RS04250 and MOVS_RS01080 and MOVS_RS09065 and MOVS_RS00175 and MOVS_RS08615).
- Uracil + PRPP -> PPi + H+ + UMP in the cytosol. UMP:diphosphate phospho-alpha-D-ribosyltransferase (EC 2.4.2.9), encoded by MOVS_RS00815.
- H2O + UppppU -> UTP + H+ + UMP in the cytosol. P1,P4-bis(5'-uridyl)-tetraphosphate uridylohydrolase (EC 3.6.1.17), encoded by MOVS_RS03850.
- H2O + 2 ATP + L-Glutamine + H2CO3 -> 2 ADP + Phosphate + L-Glutamate + 2 H+ + Carbamoylphosphate in the cytosol. hydrogen-carbonate:L-glutamine amido-ligase (ADP-forming, carbamate-phosphorylating) (EC 6.3.5.5), encoded by MOVS_RS07050 and MOVS_RS07060.
- L-Aspartate + Carbamoylphosphate -> Phosphate + H+ + N-Carbamoyl-L-aspartate in the cytosol. Carbamoyl-phosphate:L-aspartate carbamoyltransferase (EC 2.1.3.2), encoded by MOVS_RS08255.